PP2016-00593DR3_Data3Model_Photoautotrophy (Apolinario8/UC_projeto): Cholesterol metabolism
Organism: an organism or community that the file does not name
5 reactions and 6 genes.
The model file names no subsystems; reactions are grouped by the subsystem or pathway that their identifiers have in BiGG, VMH, KEGG or MetaCyc, so a group may be only a fragment of its pathway.

reaction | equation | compartment | EC | gene rule | PMID
5alpha-cholest-7-en-3beta-ol delta7-delta8-isomerase | Zymostenol -> Lathosterol | cytoplasm | 5.3.3.5 | (maker_Scaffold_459-snap-gene-0.192) or (augustus_masked_Scaffold_234-abinit-gene-0.31) | -
lathosterol, NADPH:oxygen 5-oxidoreductase | H+ + Lathosterol + NADPH + O2 -> Cholesta-5,7-dien-3beta-ol + 2 H2O + NADP+ | cytoplasm | 1.14.21.6 | maker_Scaffold_474-augustus-gene-0.106 | -
desmosterol reductase | Desmosterol + H+ + NADPH -> Cholesterol + NADP+ | cytoplasm | 1.3.1.72 | maker_Scaffold_1378-augustus-gene-0.49 | -
lanosterol,NADPH:oxygen oxidoreductase (14-methyl cleaving) | 2 H+ + Lanosterol + 3 NADPH + 3 O2 <-> 4,4-Dimethyl-5alpha-cholesta-8,14,24-trien-3beta-ol + Formate + 4 H2O + 3 NADP+ | cytoplasm | - | maker_Scaffold_1389-augustus-gene-0.53 | -
squalene monooxygenase | H+ + NADPH + O2 + Squalene <-> H2O + NADP+ + (S)-Squalene-2,3-epoxide | cytoplasm | 1.14.13.132, 1.14.14.17, 1.14.99.7 | maker_Scaffold_955-augustus-gene-0.102 | -